A KEGG organism pathway
Organism: Mycobacterium avium subsp. avium (Prokaryotes > Bacteria > Actinomycetota > Mycobacterium)
Derived from the reference map by orthology, which does not show that the pathway is active here.
Only part of this genome's gene assignments is listed here.

Reaction sequence 1
Step 1: D-Glucose 1-phosphate => dTDP-glucose. dTTP + D-Glucose 1-phosphate <=> Diphosphate + dTDP-glucose (R02328, EC 2.7.7.24). Catalysed by glucose-1-phosphate thymidylyltransferase: rmlA (MAA44156_04260).
Step 2: dTDP-glucose => dTDP-4-oxo-6-deoxy-D-glucose. dTDP-glucose <=> dTDP-4-oxo-6-deoxy-D-glucose + H2O (R06513, EC 4.2.1.46). Catalysed by dTDP-glucose 4,6-dehydratase: strE (MAA44156_03526), rmlB (MAA44156_03848).
Step 3: dTDP-4-oxo-6-deoxy-D-glucose <=> dTDP-4-dehydro-beta-L-rhamnose (R06514, EC 5.1.3.13). Catalysed by dTDP-4-dehydrorhamnose 3,5-epimerase: rfbC (MAA44156_03127), rmlC (MAA44156_03849).
Step 4: dTDP-4-dehydro-beta-L-rhamnose => dTDP-L-rhamnose. dTDP-L-rhamnose + NADP+ <=> dTDP-4-dehydro-beta-L-rhamnose + NADPH + H+ (R02777, EC 1.1.1.133). Catalysed by dTDP-4-dehydrorhamnose reductase: rmlD (MAA44156_03676).

Further reactions
- D-Glucose 1-phosphate <=> D-Glucose 6-phosphate (R08639, EC 5.4.2.2). Catalysed by phosphoglucomutase: pgm (MAA44156_00730).
- D-Glucose 6-phosphate <=> 1D-myo-Inositol 3-phosphate (R07324, EC 5.5.1.4). Catalysed by myo-inositol-1-phosphate synthase: ino1 (MAA44156_00368).
- 1D-myo-Inositol 3-phosphate => myo-Inositol. 1D-myo-Inositol 3-phosphate + H2O <=> myo-Inositol + Orthophosphate (R01187, EC 3.1.3.25). Catalysed by myo-inositol-1(or 4)-monophosphatase: impA (MAA44156_01270), suhB_1 (MAA44156_01917), suhB_2 (MAA44156_03927).
- D-Glucose => D-Glucose 6-phosphate. ATP + D-Glucose <=> ADP + D-Glucose 6-phosphate (R00299, EC 2.7.1.2). Catalysed by glucokinase: glkA (MAA44156_03952).

The pathway described above: Streptomycin biosynthesis - Mycobacterium avium subsp. avium
KEGG pathway mavm00521
Class: Metabolism > Biosynthesis of other secondary metabolites

Streptomycin is an aminocyclitol-aminoglycoside antibiotic produced by Streptomyces griseus. Streptomycin consists of aminocyclitol (streptidine), 6-deoxyhexose (streptose), and N-methyl-L-glucosamine moieties, which are formed by independent biosynthetic pathways. All of the moieties are derived from D-glucose. The streptidine moiety is synthesized via myo-inositol, which is then oxidized at C-1 and transaminated to give scyllo-inosamine. After phosphorylation, the compound is transamidinated by arginine. The same procedure is repeated at the C-3 position. The streptose moiety is made from D-glucose via a dTDP-glucose pathway. The exact biosynthetic route for the N-methyl-L-glucosamine moiety is unknown, though the biosynthetic gene cluster have been proposed.

Modules complete in this genome
- dTDP-L-Rha biosynthesis, Glc-1P => dTDP-L-Rha (M00793)
